One subsystem of S1SBMLmodel (Ilchaffurin/Cobrapy_analysis_internship), a genome-scale metabolic model of Homo sapiens: 30 reactions and 16 genes.

1. SUCCt2m Dicarboxylate carrier (DIC) - antiport succinate for phosphate
   Orthophosphate [mitochondrion] + Succinate [cytosol] <-> Orthophosphate [cytosol] + Succinate [mitochondrion]
   Genes: SLC25A10

2. r0830 Dicarboxylate carrier (DIC) - antiport succinate for sulfite
   Sulfite [mitochondrion] + Succinate [cytosol] <-> Sulfite [cytosol] + Succinate [mitochondrion]
   Genes: SLC25A10

3. MALSO3tm Dicarboxylate carrier (DIC) - antiport malate for sulfite
   Sulfite [mitochondrion] + (S)-Malate [cytosol] <-> Sulfite [cytosol] + (S)-Malate [mitochondrion]
   Genes: SLC25A10

4. MALtm Dicarboxylate carrier (DIC) - antiport malate for phosphate
   Orthophosphate [mitochondrion] + (S)-Malate [cytosol] <-> Orthophosphate [cytosol] + (S)-Malate [mitochondrion]
   Genes: SLC25A10

5. MALTSULtm Dicarboxylate carrier (DIC) - antiport malate for thiosulfate
   (S)-Malate [cytosol] + Thiosulfate [mitochondrion] <-> (S)-Malate [mitochondrion] + Thiosulfate [cytosol]
   Genes: SLC25A10

6. MALSO4tm Dicarboxylate carrier (DIC) - antiport malate for sulfate
   (S)-Malate [cytosol] + Sulfate [mitochondrion] <-> (S)-Malate [mitochondrion] + Sulfate [cytosol]
   Genes: SLC25A10

7. SUCCt3m MitoCore Dicarboxylate carrier (DIC) - antiport succinate for malate
   Succinate [cytosol] + (S)-Malate [mitochondrion] <-> Succinate [mitochondrion] + (S)-Malate [cytosol]
   Genes: SLC25A10

8. CITtamB Citrate Carrier (CIC) - Citrate for Malate
   Citrate [mitochondrion] + (S)-Malate [cytosol] + H [cytosol] + Proton Motive Force [cytosol] -> Citrate [cytosol] + (S)-Malate [mitochondrion] + H [mitochondrion] + Proton Motive Force [mitochondrion]
   Genes: SLC25A1

9. PIt2mB MitoCore Phosphate carrier (PIC) - Symport phosphate and H+ together
   H [cytosol] + 0.18 Proton Motive Force [cytosol] + Orthophosphate [cytosol] <-> H [mitochondrion] + 0.18 Proton Motive Force [mitochondrion] + Orthophosphate [mitochondrion]
   Genes: SLC25A3

10. ATPtmB MitoCore ADP/ATP carrier - antiport ATP for ADP
   ATP [mitochondrion] + ADP [cytosol] + 0.82 Proton Motive Force [cytosol] <-> ATP [cytosol] + ADP [mitochondrion] + 0.82 Proton Motive Force [mitochondrion]
   Genes: SLC25A4 or SLC25A5 or ENSG00000169100

11. COAtmB MitoCore CoA carrier (CoAPC) - antiport CoA for AMP
   CoA [cytosol] + AMP [mitochondrion] + 1.64 Proton Motive Force [mitochondrion] -> CoA [mitochondrion] + AMP [cytosol] + 1.64 Proton Motive Force [cytosol]
   Genes: SLC25A42 Closed in the default model.

12. r0913 Citrate Carrier (CIC) - Isocitrate for Malate
   Isocitrate [mitochondrion] + (S)-Malate [cytosol] + H [cytosol] + Proton Motive Force [cytosol] -> Isocitrate [cytosol] + (S)-Malate [mitochondrion] + H [mitochondrion] + Proton Motive Force [mitochondrion]
   Genes: SLC25A1

13. COAtmC MitoCore CoA carrier (CoAPC) - antiport CoA for ADP
   CoA [cytosol] + ADP [mitochondrion] + 0.82 Proton Motive Force [mitochondrion] -> CoA [mitochondrion] + ADP [cytosol] + 0.82 Proton Motive Force [cytosol]
   Genes: SLC25A42 Closed in the default model.

14. CITtbm Citrate Carrier (CIC) - Citrate for PEP
   Phosphoenolpyruvate [mitochondrion] + Citrate [cytosol] + H [cytosol] + Proton Motive Force [cytosol] -> Phosphoenolpyruvate [cytosol] + Citrate [mitochondrion] + H [mitochondrion] + Proton Motive Force [mitochondrion]
   Genes: SLC25A1

15. ORNt4mB MitoCore Ornithine carrier (ORC1) - antiport ornithine for citrulline
   L-Ornithine [cytosol] + L-Citrulline [mitochondrion] + 0.82 Proton Motive Force [cytosol] <-> L-Ornithine [mitochondrion] + L-Citrulline [cytosol] + 0.82 Proton Motive Force [mitochondrion]
   Genes: SLC25A15

16. r2398B MitoCore Ornithine carrier (ORC1) - antiport lysine for citrulline
   L-Lysine [cytosol] + L-Citrulline [mitochondrion] + 0.82 Proton Motive Force [cytosol] <-> L-Lysine [mitochondrion] + L-Citrulline [cytosol] + 0.82 Proton Motive Force [mitochondrion]
   Genes: SLC25A15

17. r2402B MitoCore Ornithine carrier (ORC1) - arginine for citrulline
   L-Arginine [cytosol] + L-Citrulline [mitochondrion] + 0.82 Proton Motive Force [cytosol] <-> L-Arginine [mitochondrion] + L-Citrulline [cytosol] + 0.82 Proton Motive Force [mitochondrion]
   Genes: SLC25A15

18. LYStmB MitoCore Basic amino acid carrier (hBAC) - lysine
   L-Lysine [cytosol] + 0.82 Proton Motive Force [cytosol] <-> L-Lysine [mitochondrion] + 0.82 Proton Motive Force [mitochondrion]
   Genes: SLC25A29

19. ORNt3mB MitoCore Basic amino acid carrier (hBAC) - ornithine
   L-Ornithine [mitochondrion] + 0.82 Proton Motive Force [mitochondrion] <-> L-Ornithine [cytosol] + 0.82 Proton Motive Force [cytosol]
   Genes: SLC25A29

20. r0917 Citrate Carrier (CIC) - Citrate for Isocitrate
   Citrate [cytosol] + Isocitrate [mitochondrion] + H [cytosol] + Proton Motive Force [cytosol] -> Citrate [mitochondrion] + Isocitrate [cytosol] + H [mitochondrion] + Proton Motive Force [mitochondrion]
   Genes: SLC25A1

21. ARGtmB MitoCore Basic amino acid carrier (hBAC) - arginine
   L-Arginine [cytosol] + 0.82 Proton Motive Force [cytosol] <-> L-Arginine [mitochondrion] + 0.82 Proton Motive Force [mitochondrion]
   Genes: SLC25A29

22. ACACt2mB MitoCore Pyruvate Carrier - Acetoacetate transport via proton symport
   H [cytosol] + Acetoacetate [cytosol] + 0.18 Proton Motive Force [mitochondrion] <-> H [mitochondrion] + Acetoacetate [mitochondrion] + 0.18 Proton Motive Force [cytosol]
   Genes: MPC1 and MPC2

23. r0917b MitoCore Citrate Carrier (CIC) - Citrate for Isocitrate
   Citrate [mitochondrion] + Isocitrate [cytosol] + H [cytosol] + Proton Motive Force [cytosol] -> Citrate [cytosol] + Isocitrate [mitochondrion] + H [mitochondrion] + Proton Motive Force [mitochondrion]
   Genes: SLC25A1

24. FE2tm MitoFerrin carrier
   1.64 Proton Motive Force [cytosol] + Fe2 [cytosol] <-> 1.64 Proton Motive Force [mitochondrion] + Fe2 [mitochondrion]
   Genes: SLC25A37 or SLC25A28

25. HtmB MitoCore UCP uncoupling protein - Proton Cyto to Proton Mito
   H [cytosol] + Proton Motive Force [cytosol] -> H [mitochondrion] + Proton Motive Force [mitochondrion]
   Genes: UCP2 or UCP3

26. GLUt2mB MitoCore Glutamate Carrier (GC2) - Symport L-glutamate with proton together
   H [cytosol] + 0.18 Proton Motive Force [cytosol] + L-Glutamate [cytosol] -> H [mitochondrion] + 0.18 Proton Motive Force [mitochondrion] + L-Glutamate [mitochondrion]
   Genes: SLC25A18

27. PYRt2m Pyruvate Carrier - pyruvate transport via proton symport
   H [cytosol] + 0.18 Proton Motive Force [cytosol] + Pyruvate [cytosol] -> H [mitochondrion] + Pyruvate [mitochondrion] + 0.18 Proton Motive Force [mitochondrion]
   Genes: MPC1 and MPC2

28. r0830B MitoCore Dicarboxylate carrier (DIC) - antiport succinate for thiosulfate
   Succinate [cytosol] + Thiosulfate [mitochondrion] <-> Succinate [mitochondrion] + Thiosulfate [cytosol]
   Genes: SLC25A10

29. r0829 Dicarboxylate carrier (DIC) - antiport succinate for sulfate
   Sulfate [mitochondrion] + Succinate [cytosol] <-> Sulfate [cytosol] + Succinate [mitochondrion]
   Genes: SLC25A10

30. r1427 Basic amino acid carrier (hBAC) - L-histidine
   L-Histidine [cytosol] <-> L-Histidine [mitochondrion]
   Genes: SLC25A29

Subsystem: Mitochondrial transporters - characterised